TRPSYN-PWY2 in an organism or community that the file does not name
Subsystem of BT (cumbof/muODE), a genome-scale metabolic model of an organism or community that the file does not name. It holds 8 reactions and 7 genes.

1. chorismate pyruvate-lyase (amino-accepting; anthranilate-forming), EC 4.1.3.27
   NH3 + Chorismate => Pyruvate + H+ + H2O + Anthranilate  (cytosol)
   Genes: CP092641_1_3241

2. N-(5-Phospho-D-ribosyl)anthranilate:pyrophosphate phosphoribosyl-transferase, EC 2.4.2.18
   PRPP + Anthranilate => H+ + PPi + N-5-phosphoribosyl-anthranilate  (cytosol)
   Genes: CP092641_1_3239

3. N-(5-Phospho-beta-D-ribosyl)anthranilate ketol-isomerase, EC 5.3.1.24
   N-5-phosphoribosyl-anthranilate <=> 1-(2-carboxyphenylamino)-1-deoxyribulose 5-phosphate  (cytosol)
   Genes: CP092641_1_3237

4. 1-(2-Carboxyphenylamino)-1-deoxy-D-ribulose-5-phosphate carboxy-lyase(cyclizing), EC 4.1.1.48
   H+ + 1-(2-carboxyphenylamino)-1-deoxyribulose 5-phosphate => CO2 + H2O + Indoleglycerol phosphate  (cytosol)
   Genes: CP092641_1_3238

5. (1S,2R)-1-C-(indol-3-yl)glycerol 3-phosphate D-glyceraldehyde-3-phosphate-lyase, EC 4.2.1.20
   Indoleglycerol phosphate <=> indol + Glyceraldehyde3-phosphate  (cytosol)
   Genes: (CP092641_1_2573 or CP092641_1_3242) and CP092641_1_3236

6. L-serine hydro-lyase (adding indole; L-tryptophan-forming), EC 4.2.1.20
   L-Serine + indol => H2O + L-Tryptophan  (cytosol)
   Genes: (CP092641_1_2573 or CP092641_1_3242) and CP092641_1_3236

7. L-serine hydro-lyase [adding 1-C-(indol-3-yl)glycerol 3-phosphate; L-tryptophan and glyceraldehyde-3-phosphate-forming], EC 4.2.1.20
   L-Serine + Indoleglycerol phosphate => H2O + L-Tryptophan + Glyceraldehyde3-phosphate  (cytosol)
   Genes: (CP092641_1_2573 or CP092641_1_3242) and CP092641_1_3236

8. Chorismate pyruvate-lyase (amino-accepting), EC 4.1.3.27
   L-Glutamine + Chorismate => Pyruvate + H+ + L-Glutamate + Anthranilate  (cytosol)
   Genes: CP092641_1_3241

Genes: CP092641_1_2573, CP092641_1_3242, CP092641_1_3236, CP092641_1_3241, CP092641_1_3239, CP092641_1_3238, CP092641_1_3237